Polyketide sugar unit biosynthesis in [Clostridium] methylpentosum (metagenomic species pangenome msp_0150c)
Subsystem of Gut microbiome atlas model msp_0150c, a genome-scale metabolic model of [Clostridium] methylpentosum (metagenomic species pangenome msp_0150c). It holds 4 reactions.
The model file names no subsystems; reactions are grouped by the subsystem or pathway that their identifiers have in BiGG, VMH, KEGG or MetaCyc, so a group may be only a fragment of its pathway.

reaction | equation | compartment | EC | gene rule | PMID
rxn01999: dTDP-4-amino-4,6-dideoxy-D-glucose:2-oxoglutarate aminotransferase | 2-Oxoglutarate + dTDP-4-amino-4,6-dideoxy-D-glucose → L-Glutamate + dTDP-4-oxo-6-deoxy-D-glucose | cytosol | 2.6.1.33 | - | -
rxn04285 | 2-Oxoglutarate + dTDP-3-amino-3,6-dideoxy-D-glucose → L-Glutamate + dTDP-3-oxo-6-deoxy-D-glucose | cytosol | 2.6.1.89 | - | -
rxn04288 | 2-Oxoglutarate + dTDP-3-amino-3,4,6-trideoxy-D-glucose → L-Glutamate + dTDP-3-oxo-4,6-dideoxy-D-glucose | cytosol | 2.6.1.- | - | -
rxn04301 | 2 S-Adenosyl-L-methionine + dTDP-3-amino-3,6-dideoxy-D-glucose → 2 S-Adenosyl-homocysteine + 2 H+ + dTDP-D-mycaminose | cytosol | 2.1.1.235 | - | -